# Cardiolipin Biosynthesis CL(20:4(5Z,8Z,11Z,14Z)/14:0/18:0/22:5(4Z,7Z,10Z,13Z,16Z)) (SMP0229212)

Organism: Homo sapiens
Category: Metabolite Pathway / Metabolic

## Summary
Cardiolipin (CL) is an important component of the inner mitochondrial membrane where it constitutes about 20% of the total lipid composition. It is essential for the optimal function of numerous enzymes that are involved in mitochondrial energy metabolism (Wikipedia). Cardiolipin biosynthesis occurs mainly in the mitochondria, but there also exists an alternative synthesis route for CDP-diacylglycerol that takes place in the endoplasmic reticulum. This second route may supplement this pathway. All membrane-localized enzymes are coloured dark green in the image. First, dihydroxyacetone phosphate (or glycerone phosphate) from glycolysis is used by the cytosolic enzyme glycerol-3-phosphate dehydrogenase [NAD(+)] to synthesize sn-glycerol 3-phosphate. Second, the mitochondrial outer membrane enzyme glycerol-3-phosphate acyltransferase esterifies an acyl-group to the sn-1 position of sn-glycerol 3-phosphate to form 1-acyl-sn-glycerol 3-phosphate (lysophosphatidic acid or LPA). Third, the enzyme 1-acyl-sn-glycerol-3-phosphate acyltransferase converts LPA into phosphatidic acid (PA or 1,2-diacyl-sn-glycerol 3-phosphate) by esterifying an acyl-group to the sn-2 position of the glycerol backbone. PA is then transferred to the inner mitochondrial membrane to continue cardiolipin synthesis. Fourth, magnesium-dependent phosphatidate cytidylyltransferase catalyzes the conversion of PA into CDP-diacylglycerol. Fifth, CDP-diacylglycerol--glycerol-3-phosphate 3-phosphatidyltransferase synthesizes phosphatidylglycerophosphate (PGP). Sixth, phosphatidylglycerophosphatase and protein-tyrosine phosphatase dephosphorylates PGP to form phosphatidylglycerol (PG). Last, cardiolipin synthase catalyzes the synthesis of cardiolipin by transferring a phosphatidyl group from a second CDP-diacylglycerol to PG. It requires a divalent metal cation cofactor.

## Reactions among these elements
1. Dihydroxyacetone phosphate + NADH => Glycerol 3-phosphate + NAD; catalyst: Glycerol-3-phosphate dehydrogenase [NAD(+)], cytoplasmic (GPD1)
2. Arachidonyl-CoA + Glycerol 3-phosphate => Coenzyme A + LysoPA(20:4(5Z,8Z,11Z,14Z)/0:0); catalyst: Glycerol-3-phosphate acyltransferase (GPAM)

## Proteins
Glycerol-3-phosphate dehydrogenase [NAD(+)], cytoplasmic (GPD1, P21695); 1-Acyl-sn-glycerol-3-phosphate acyltransferase epsilon (AGPAT5, Q9NUQ2); Phosphatidate cytidylyltransferase 2 (CDS2, O95674); CDP-diacylglycerol--glycerol-3-phosphate 3-phosphatidyltransferase, mitochondrial (PGS1, Q32NB8); Phosphatidylglycerophosphatase and protein-tyrosine phosphatase 1 (PTPMT1, Q8WUK0); Cardiolipin synthase (CRLS1, Q9UJA2); Glycerol-3-phosphate acyltransferase

## Genes in the diagram
GPAM

## Metabolites
Arachidonyl-CoA; CDP-DG(18:0/22:5(4Z,7Z,10Z,13Z,16Z)); Coenzyme A; Cytidine monophosphate; Cytidine triphosphate; Dihydroxyacetone phosphate; Glycerol 3-phosphate; Hydrogen Ion; LysoPA(20:4(5Z,8Z,11Z,14Z)/0:0); NAD; NADH; PA(20:4(5Z,8Z,11Z,14Z)/14:0); PG(16:0/16:0); Phosphate; Pyrophosphate; Tetradecanoyl-CoA ; Water

## References
PMID 16678169, PMID 21173190, PMID 22409430, PMID 18238778, PMID 24549054, PMID 7772607, PMID 14702039, PMID 17974005